Carotenoid biosynthesis in Hydrobacter penzbergensis
Subsystem of 1235997.0 (lanl/friendlyNets), a genome-scale metabolic model of Hydrobacter penzbergensis. It holds 3 reactions and 1 gene.
The model file names no subsystems; reactions are grouped by the subsystem or pathway that their identifiers have in BiGG, VMH, KEGG or MetaCyc, so a group may be only a fragment of its pathway.

1. Geranylgeranyl-diphosphate:geranylgeranyl-diphosphate geranylgeranyltransferase, EC 2.5.1.32, 2.5.1.99
   2 Geranylgeranyl diphosphate → PPi + H+ + Prephytoene diphosphate  (cytosol)
   Genes: SDX04880.1

2. prephytoene diphosphate:geranylgeranyl-diphosphate geranylgeranyltransferase, EC 2.5.1.32
   Prephytoene diphosphate → 15-cis-Phytoene + PPi + H+  (cytosol)
   Genes: SDX04880.1

3. prephytoene diphosphate:geranylgeranyl-diphosphate geranylgeranyltransferase, EC 2.5.1.32
   Prephytoene diphosphate → Phytoene + PPi + H+  (cytosol)
   Genes: SDX04880.1